Benzoate degradation in Streptomyces coelicolor A3(2)
Subsystem of KBase model GCF_000203835.1, a genome-scale metabolic model of Streptomyces coelicolor A3(2). It holds 6 reactions and 10 genes.
The model file names no subsystems; reactions are grouped by the subsystem or pathway that their identifiers have in BiGG, VMH, KEGG or MetaCyc, so a group may be only a fragment of its pathway.

- NADP + (S)-3-Hydroxybutyryl-CoA ⇌ NADPH + H+ + Acetoacetyl-CoA in the cytosol. (S)-3-Hydroxybutanoyl-CoA:NADP+ oxidoreductase (EC 1.1.1.157), encoded by SCO1591 and SCO5385 and SCO0984 and SCO6475. KEGG R01976.
- O2 + Protocatechuate → 2 H+ + 3-Carboxy-cis,cis-muconate in the cytosol. Protocatechuate:oxygen 3,4-oxidoreductase (decyclizing) (EC 1.13.11.3), encoded by SCO6699 or SCO6700. KEGG R01631.
- 4-Carboxymuconolactone ⇌ H+ + 3-Carboxy-cis,cis-muconate in the cytosol. 2-Carboxy-2,5-dihydro-5-oxofuran-2-acetate lyase (decyclizing) (EC 5.5.1.2), encoded by SCO6698. KEGG R03307.
- H+ + 4-Carboxymuconolactone → CO2 + 3-oxoadipate-enol-lactone in the cytosol. 4-Carboxymuconolactone carboxy-lyase (EC 4.1.1.44), encoded by SCO6697. KEGG R03470.
- H2O + 3-oxoadipate-enol-lactone → H+ + 3-Oxoadipate in the cytosol. 4-Carboxymethylbut-3-en-4-olide enol-lactonohydrolase (EC 3.1.1.24), encoded by SCO6339 and SCO6697. KEGG R02991.
- 2-Hydroxymuconate → 4-Oxalocrotonate in the cytosol. 4-oxalocrotonate tautomerase (EC 5.3.2.-, 5.3.2.6), encoded by SCO1037. KEGG R03966.

Genes: SCO1591, SCO5385, SCO0984, SCO6475, SCO6699, SCO6700, SCO6697, SCO6698, SCO6339, SCO1037